Cardiolipin Biosynthesis CL(12:0/i-15:0/16:0/i-22:0) (SMP0620827)

Organism: Rattus norvegicus
Category: Metabolite Pathway / Metabolic
Propagated by homology from SMP0193900

Description:
Cardiolipin (CL) is an important component of the inner mitochondrial membrane where it constitutes about 20% of the total lipid composition. It is essential for the optimal function of numerous enzymes that are involved in mitochondrial energy metabolism (Wikipedia). Cardiolipin biosynthesis occurs mainly in the mitochondria, but there also exists an alternative synthesis route for CDP-diacylglycerol that takes place in the endoplasmic reticulum. This second route may supplement this pathway. All membrane-localized enzymes are coloured dark green in the image. First, dihydroxyacetone phosphate (or glycerone phosphate) from glycolysis is used by the cytosolic enzyme glycerol-3-phosphate dehydrogenase [NAD(+)] to synthesize sn-glycerol 3-phosphate. Second, the mitochondrial outer membrane enzyme glycerol-3-phosphate acyltransferase esterifies an acyl-group to the sn-1 position of sn-glycerol 3-phosphate to form 1-acyl-sn-glycerol 3-phosphate (lysophosphatidic acid or LPA). Third, the enzyme 1-acyl-sn-glycerol-3-phosphate acyltransferase converts LPA into phosphatidic acid (PA or 1,2-diacyl-sn-glycerol 3-phosphate) by esterifying an acyl-group to the sn-2 position of the glycerol backbone. PA is then transferred to the inner mitochondrial membrane to continue cardiolipin synthesis. Fourth, magnesium-dependent phosphatidate cytidylyltransferase catalyzes the conversion of PA into CDP-diacylglycerol. Fifth, CDP-diacylglycerol--glycerol-3-phosphate 3-phosphatidyltransferase synthesizes phosphatidylglycerophosphate (PGP). Sixth, phosphatidylglycerophosphatase and protein-tyrosine phosphatase dephosphorylates PGP to form phosphatidylglycerol (PG). Last, cardiolipin synthase catalyzes the synthesis of cardiolipin by transferring a phosphatidyl group from a second CDP-diacylglycerol to PG. It requires a divalent metal cation cofactor.

References:
PMID 15057822, PMID 22673903, PMID 15489334, PMID 15632090